One subsystem of output_pathwaytools_ec042 (PaulineGHG/aucomana), a genome-scale metabolic model of an organism or community that the file does not name: 3 reactions and 3 genes.

1. Fenton reaction
   hydrogen peroxide + Fe2+ => hydroxyl radical + OH- + Fe3+  (cytosol)

2. RXN-12541
   2 dioxygen + 2 Fe2+ => 2 superoxide + 2 Fe3+  (cytosol)

3. superoxide dismutase
   2 superoxide + 2 H+ => hydrogen peroxide + dioxygen  (cytosol)
   Genes: (EC042_1816) or (EC042_1825) or (EC042_4281)

Subsystem: ethylene biosynthesis III (microbes)